One subsystem of 28037.232 (emmamglass/Bacterial_Pathogens_GENRE_Database), a genome-scale metabolic model of Streptococcus mitis: 4 reactions and 7 genes.
The model file names no subsystems; reactions are grouped by the subsystem or pathway that their identifiers have in BiGG, VMH, KEGG or MetaCyc, so a group may be only a fragment of its pathway.
The model names genes by KEGG entries, such as sgw:D7D53_02675. These are probably homologs, not this organism's own genes.

- Carbamate + ATP <=> ADP + Carbamoylphosphate in the cytosol. ATP:carbamate phosphotransferase (EC 2.7.2.2), encoded by sgw:D7D53_02675 or haxi:HAALTHF_04080n or std:SPPN_06340.
- 2 NO + AH2 <=> Nitrous oxide + H2O + A in the cytosol. Nitrous-Oxide:Ferricytochrome-C Oxidoreductase (EC 1.7.2.5), encoded by scv:A4G25_02215.
- Ethylnitronate + O2 + H+ + FMNH2 <=> H2O + FMN + Acetaldehyde + Nitrite in the cytosol. ethylnitronate:oxygen 2-oxidoreductase (nitrite-forming) (EC 1.13.12.16), encoded by abut:Ami103574_14870.
- Nitrite + 3 NADH + 4 H+ => NH4OH + H2O + 3 NAD in the cytosol. ammonium-hydroxide:NADP+ oxidoreductase (EC 1.7.1.4), encoded by hpk:Hprae_0884 or drt:Dret_1495.

Subsystem: Nitrogen metabolism